Gut microbiome atlas model msp_0026: Thiamine metabolism
Organism: Paraprevotella clara (metagenomic species pangenome msp_0026)
11 reactions.
The model file names no subsystems; reactions are grouped by the subsystem or pathway that their identifiers have in BiGG, VMH, KEGG or MetaCyc, so a group may be only a fragment of its pathway.

1. ATP:4-amino-5-hydroxymethyl-2-methylpyrimidine 5-phosphotransferase, EC 2.7.1.49
   ATP + Toxopyrimidine => ADP + 4-Amino-5-phosphomethyl-2-methylpyrimidine  (cytosol)

2. ATP:4-amino-2-methyl-5-phosphomethylpyrimidine phosphotransferase, EC 2.7.4.7
   ATP + 4-Amino-5-phosphomethyl-2-methylpyrimidine <=> ADP + 4-Amino-2-methyl-5-diphosphomethylpyrimidine  (cytosol)

3. 2-Methyl-4-amino-5-hydroxymethylpyrimidine-diphosphate:4-methyl-5-, EC 2.5.1.3
   H+ + 4-Methyl-5--2-phosphoethyl-thiazole + 4-Amino-2-methyl-5-diphosphomethylpyrimidine <=> PPi + Thiamine phosphate  (cytosol)

4. ATP:thiamin-phosphate phosphotransferase, EC 2.7.4.16
   ATP + Thiamine phosphate <=> ADP + TPP  (cytosol)

5. Thiamin diphosphate phosphohydrolase, EC 3.6.1.15
   H2O + TPP => Phosphate + H+ + Thiamine phosphate  (cytosol)

6. thiamin phosphatase, extracellular, EC 3.1.3.-, 3.1.3.2
   H2O + Thiamine phosphate => Phosphate + H+ + Thiamin  (cytosol)

7. ATP:thiamin pyrophosphotransferase, EC 2.7.6.2
   ATP + Thiamin => AMP + TPP  (cytosol)

8. ATP:thiamin pyrophosphotransferase, EC 2.7.4.15, 2.7.6.2
   ATP + TPP <=> ADP + Thiamin triphosphate  (cytosol)

9. ATP:4-methyl-5-(2-hydroxyethyl)-thiazole 2-phosphotransferase, EC 2.7.1.50
   ATP + 4-Methyl-5--2-hydroxyethyl-thiazole => ADP + 4-Methyl-5--2-phosphoethyl-thiazole  (cytosol)

10. 1-Deoxy-D-xylulose-5-phosphate pyruvate-lyase (carboxylating), EC 2.2.1.7
   Pyruvate + H+ + Glyceraldehyde3-phosphate => CO2 + 1-deoxy-D-xylulose5-phosphate  (cytosol)

11. L-cysteine:[ThiI] sulfurtransferase, EC 2.8.1.7
   L-Cysteine + C15811 <=> L-Alanine + C15812  (cytosol)